Purine synthesis in Roseburia hominis A2 183
Subsystem of AGORA2 Roseburia hominis A2 183, a genome-scale metabolic model of Roseburia hominis A2 183, version 2.01. It holds 11 reactions and 9 genes.

1. adenylsuccinate lyase, EC 4.3.2.2
   N6-(1,2-Dicarboxyethyl)-AMP ⇌ AMP + Fumarate  (cytosol)
   Genes: 585394.18.peg.1048
   Rhea 16856; KEGG R01083; MetaNetX MNXR95493

2. adenylosuccinate lyase, EC 4.3.2.2
   (S)-2-[5-Amino-1-(5-phospho-D-ribosyl)imidazole-4-carboxamido]succinate ⇌ 5-Amino-1-(5-Phospho-D-ribosyl)imidazole-4-carboxamide + Fumarate  (cytosol)
   Genes: 585394.18.peg.1048
   MetaNetX MNXR95494

3. Phosphoribosylaminoimidazolecarboxamide Formyltransferase, EC 2.1.2.3
   10-Formyltetrahydrofolate + 5-Amino-1-(5-Phospho-D-ribosyl)imidazole-4-carboxamide ⇌ 5-Formamido-1-(5-phospho-D-ribosyl)imidazole-4-carboxamide + 5,6,7,8-Tetrahydrofolate  (cytosol)
   Genes: 585394.18.2000_12.peg
   Rhea 22195; KEGG R04560; MetaNetX MNXR95639

4. IMP Cyclohydrolase, EC 2.1.2.3, 3.5.4.10
   H2O + IMP ⇌ 5-Formamido-1-(5-phospho-D-ribosyl)imidazole-4-carboxamide  (cytosol)
   Genes: 585394.18.2000_12.peg
   Rhea 18448; KEGG R01127; MetaNetX MNXR100783

5. Glutamine Phosphoribosyldiphosphate Amidotransferase, EC 2.4.2.14
   L-glutamine + H2O + 5-Phospho-alpha-D-ribose 1-diphosphate → L-glutamate + Diphosphate + 5-Phospho-beta-D-ribosylamine  (cytosol)
   Genes: 585394.18.1046.peg
   Rhea 14908; KEGG R01072; MetaNetX MNXR100287

6. phosphoribosylglycinamide synthetase, EC 6.3.4.13
   ATP + Glycine + 5-Phospho-beta-D-ribosylamine → ADP + N1-(5-Phospho-D-ribosyl)glycinamide + H+ + phosphate  (cytosol)
   Genes: 585394.18.852.peg
   MetaNetX MNXR69784

7. phosphoribosylglycinamide formyltransferase, irreversible, EC 2.1.2.2
   10-Formyltetrahydrofolate + N1-(5-Phospho-D-ribosyl)glycinamide → N2-Formyl-N1-(5-phospho-D-ribosyl)glycinamide + H+ + 5,6,7,8-Tetrahydrofolate  (cytosol)
   Genes: 585394.18.851_3.peg
   MetaNetX MNXR2551

8. Phosphoribosylformylglycinamidine Synthase, EC 6.3.5.3
   ATP + N2-Formyl-N1-(5-phospho-D-ribosyl)glycinamide + L-glutamine + H2O → ADP + 2-(Formamido)-N1-(5-phospho-D-ribosyl)acetamidine + L-glutamate + H+ + phosphate  (cytosol)
   Genes: 585394.18.1035_5_6.peg or 585394.18.1035_5_6.peg
   MetaNetX MNXR103165

9. phosphoribosylaminoimidazole synthase, EC 6.3.3.1
   ATP + 2-(Formamido)-N1-(5-phospho-D-ribosyl)acetamidine → ADP + 5-amino-1-(5-phospho-D-ribosyl)imidazole + 2 H+ + phosphate  (cytosol)
   Genes: 585394.18.850_8.peg
   MetaNetX MNXR103157

10. Phosphoribosylaminoimidazole carboxylase, EC 4.1.1.21
   5-amino-1-(5-phospho-D-ribosyl)imidazole + ATP + Bicarbonate → 5-amino-1-(5-phospho-D-ribosyl)imidazole-4-carboxylate + ADP + H+ + phosphate  (cytosol)
   Genes: 585394.18.849_22.peg
   MetaNetX MNXR79878

11. phosphoribosylaminoimidazolesuccinocarboxamide synthase, EC 6.3.2.6
   5-amino-1-(5-phospho-D-ribosyl)imidazole-4-carboxylate + L-aspartate + ATP → (S)-2-[5-Amino-1-(5-phospho-D-ribosyl)imidazole-4-carboxamido]succinate + ADP + H+ + phosphate  (cytosol)
   Genes: 585394.18.1045_10.peg
   MetaNetX MNXR103158